One subsystem of Path2Models BMID000000142089, a genome-scale metabolic model of Xylella fastidiosa (strain GB514): 30 reactions and 21 genes.
The model assigns no subsystems; reactions are grouped by the KEGG pathway of their KEGG reaction, so a group may be only a fragment of its pathway. Arrows are two-way because the pipeline did not curate directions.

- H2O + D-glyceraldehyde 3-phosphate + L-tryptophan zwitterion ⇌ L-serine + (1S,2R)-1-C-(indol-3-yl)glycerol 3-phosphate(2-) in the intracellular. L-serine hydro-lyase [adding 1-C-(indol-3-yl)glycerol 3-phosphate; L-tryptophan and glyceraldehyde-3-phosphate-forming] (EC 4.2.1.20), encoded by XFLM_08605 or XFLM_08610. KEGG R02722.
- indole + D-glyceraldehyde 3-phosphate ⇌ (1S,2R)-1-C-(indol-3-yl)glycerol 3-phosphate(2-) in the intracellular. (1S,2R)-1-C-(indol-3-yl)glycerol 3-phosphate D-glyceraldehyde-3-phosphate-lyase (EC 4.1.2.8, 4.2.1.20), encoded by XFLM_08610. KEGG R02340.
- H(+) + 1-(2-carboxylatophenylamino)-1-deoxy-D-ribulose 5-phosphate(3-) ⇌ CO(2) + H2O + (1S,2R)-1-C-(indol-3-yl)glycerol 3-phosphate(2-) in the intracellular. 1-(2-Carboxyphenylamino)-1-deoxy-D-ribulose-5-phosphate carboxy-lyase(cyclizing) (EC 4.1.1.48), encoded by XFLM_06155. KEGG R03508.
- H(+) + prephenate ⇌ CO(2) + H2O + keto-phenylpyruvate in the intracellular. prephenate hydro-lyase (decarboxylating; phenylpyruvate-forming) (EC 1.3.1.12, 4.2.1.51, 4.2.1.91), encoded by XFLM_00905. KEGG R01373.
- H(+) + L-arogenate(1-) ⇌ CO(2) + H2O + L-phenylalanine in the intracellular. L-arogenate hydro-lyase (decarboxylating; L-phenylalanine-forming) (EC 4.2.1.51, 4.2.1.91), encoded by XFLM_00905. KEGG R00691.
- prephenate + NAD(+) ⇌ NADH(2-) + CO(2) + 3-(4-hydroxyphenyl)pyruvate in the intracellular. Prephenate:NAD+ oxidoreductase(decarboxylating) (EC 1.3.1.12, 1.3.1.43, 1.3.1.52), encoded by XFLM_00965. KEGG R01728.
- 2-oxoglutarate + L-tyrosine zwitterion ⇌ 3-(4-hydroxyphenyl)pyruvate + L-glutamate in the intracellular. L-tyrosine:2-oxoglutarate aminotransferase (EC 2.6.1.1, 2.6.1.5, 2.6.1.57, 2.6.1.9), encoded by XFLM_00390 or XFLM_05365. KEGG R00734.
- CO(2) + 3-(4-hydroxyphenyl)pyruvate + NADPH ⇌ NADP(+) + prephenate in the intracellular. Prephenate:NADP+ oxidoreductase(decarboxylating) (EC 1.3.1.13, 1.3.1.43), encoded by XFLM_00965. KEGG R01730.
- H(+) + NADPH + 3-Dehydroshikimate ⇌ NADP(+) + shikimate in the intracellular. Shikimate:NADP+ 3-oxidoreductase (EC 1.1.1.25, 1.1.1.282), encoded by XFLM_01870. KEGG R02413.
- H(+) + 3-phosphoshikimate + ADP ⇌ ATP + shikimate in the intracellular. ATP:shikimate 3-phosphotransferase (EC 2.7.1.71), encoded by XFLM_08405. KEGG R02412.
- 3-Dehydroshikimate + pyrroloquinoline quinol(3-) ⇌ pyrroloquinoline quinone + shikimate in the intracellular. Shikimate:pyrroloquinoline-quinone 3-oxidoreductase (EC 1.1.5.8, 1.1.99.25), encoded by XFLM_01870. KEGG R02415.
- H(+) + NADH(2-) + 3-Dehydroshikimate ⇌ shikimate + NAD(+) in the intracellular. shikimate:NAD+ 3-oxidoreductase (EC 1.1.1.-, 1.1.1.25, 1.1.1.282), encoded by XFLM_01870. KEGG R06847.
- H2O + NAD(+) + L-phenylalanine ⇌ H(+) + NADH(2-) + NH4(+) + keto-phenylpyruvate in the intracellular. L-phenylalanine:NAD+ oxidoreductase (deaminating) (EC 1.4.1.20, 1.4.1.9), encoded by XFLM_00390 or XFLM_05365. KEGG R00688.
- H(+) + anthranilate + H2O + pyruvate ⇌ NH4(+) + chorismate(2-) in the intracellular. chorismate pyruvate-lyase (amino-accepting; anthranilate-forming) (EC 4.1.3.27), encoded by XFLM_01700 or XFLM_06140 or XFLM_06145 or XFLM_10095 or XFLM_10100. KEGG R00985.
- H(+) + anthranilate + pyruvate + L-glutamate ⇌ chorismate(2-) + L-glutamine zwitterion in the intracellular. Chorismate pyruvate-lyase (amino-accepting) (EC 4.1.3.27), encoded by XFLM_01700 or XFLM_06140 or XFLM_06145 or XFLM_10095 or XFLM_10100. KEGG R00986.
- chorismate(2-) ⇌ prephenate in the intracellular. Chorismate pyruvatemutase (EC 5.4.99.5), encoded by XFLM_00905 or XFLM_07540. KEGG R01715.
- oxaloacetate + L-arogenate(1-) ⇌ L-aspartate(1-) + prephenate in the intracellular. L-arogenate:2-oxoglutarate aminotransferase (EC 2.6.1.57, 2.6.1.78), encoded by XFLM_05365. KEGG R01731.
- 2-oxoglutarate + L-arogenate(1-) ⇌ prephenate + L-glutamate in the intracellular. L-arogenate:2-oxoglutarate aminotransferase (EC 2.6.1.79), encoded by XFLM_05365. KEGG R07276.
- 2-oxoglutarate + L-phenylalanine ⇌ keto-phenylpyruvate + L-glutamate in the intracellular. L-Phenylalanine:2-oxoglutarate aminotransferase (EC 2.6.1.1, 2.6.1.24, 2.6.1.42, 2.6.1.5, 2.6.1.57, 2.6.1.58, 2.6.1.60, 2.6.1.7, 2.6.1.9), encoded by XFLM_05365 or XFLM_00390. KEGG R00694.
- H2O + dioxygen + L-phenylalanine ⇌ NH4(+) + keto-phenylpyruvate + hydrogen peroxide in the intracellular. L-Phenylalanine:oxygen oxidoreductase (deaminating) (EC 1.4.3.2), encoded by XFLM_00390 or XFLM_05365. KEGG R00689.
- H(+) + H2O + dioxygen + L-tyrosine zwitterion ⇌ H(+) + NH4(+) + 3-(4-hydroxyphenyl)pyruvate + hydrogen peroxide in the intracellular. L-Tyrosine:oxygen oxidoreductase (deaminating) (EC 1.4.3.2), encoded by XFLM_00390 or XFLM_05365. KEGG R00729.
- pyruvate + L-tyrosine zwitterion ⇌ 3-(4-hydroxyphenyl)pyruvate + L-alanine zwitterion in the intracellular. L-tyrosine:pyruvate aminotransferase (EC 2.6.1.58), encoded by XFLM_00390 or XFLM_05365. KEGG R09254.
- pyruvate + L-phenylalanine ⇌ keto-phenylpyruvate + L-alanine zwitterion in the intracellular. L-phenylalanine:pyruvate aminotransferase (EC 2.6.1.58), encoded by XFLM_00390 or XFLM_05365. KEGG R00692.
- H2O + L-tryptophan zwitterion ⇌ indole + L-serine in the intracellular. L-serine hydro-lyase (adding indole; L-tryptophan-forming) (EC 4.2.1.122, 4.2.1.20), encoded by XFLM_08605 or XFLM_08610. KEGG R00674.
- H2O + D-erythrose 4-phosphate(2-) + phosphoenolpyruvate ⇌ 7-phospho-2-dehydro-3-deoxy-D-arabino-heptonate + phosphate in the intracellular. Phosphoenolpyruvate:D-erythrose-4-phosphate C-(1-carboxyvinyl)transferase (phosphate hydrolysing, 2-carboxy-2-oxoethyl-forming) (EC 2.5.1.54, 4.1.2.15), encoded by XFLM_05320. KEGG R01826.
- (-)-3-dehydroquinate + phosphate ⇌ 7-phospho-2-dehydro-3-deoxy-D-arabino-heptonate in the intracellular. 2-Dehydro-3-deoxy-D-arabino-heptonate 7-phosphate phosphate-lyase (cyclyzing) (EC 4.2.3.4, 4.6.1.3), encoded by XFLM_08400. KEGG R03083.
- anthranilate + 5-phosphoribosyl diphosphate ⇌ diphosphate(3-) + N-(5-phosphonato-beta-D-ribosyl)anthranilate in the intracellular. N-(5-Phospho-D-ribosyl)anthranilate:pyrophosphate phosphoribosyl-transferase (EC 2.4.2.18), encoded by XFLM_06150. KEGG R01073.
- N-(5-phosphonato-beta-D-ribosyl)anthranilate ⇌ 1-(2-carboxylatophenylamino)-1-deoxy-D-ribulose 5-phosphate(3-) in the intracellular. N-(5-Phospho-beta-D-ribosyl)anthranilate ketol-isomerase (EC 5.3.1.24), encoded by XFLM_08595. KEGG R03509.
- 3-phosphoshikimate + phosphoenolpyruvate ⇌ 5-O-(1-carboxylatovinyl)-3-phosphonatoshikimate + phosphate in the intracellular. Phosphoenolpyruvate:3-phosphoshikimate 5-O-(1-carboxyvinyl)-transferase (EC 2.5.1.19), encoded by XFLM_00895. KEGG R03460.
- H2O + 3-Dehydroshikimate ⇌ (-)-3-dehydroquinate in the intracellular. 3-Dehydroquinate hydro-lyase (EC 4.2.1.10), encoded by XFLM_05415. KEGG R03084.

Genes: XFLM_08605, XFLM_08610, XFLM_00390, XFLM_05365, XFLM_05320, XFLM_06155, XFLM_08595, XFLM_06150, XFLM_01700, XFLM_06140, XFLM_06145, XFLM_10095, XFLM_10100, XFLM_00905, XFLM_07540, XFLM_00965, XFLM_00895, XFLM_08405, XFLM_01870, XFLM_05415, XFLM_08400

Subsystem: Phenylalanine, tyrosine and tryptophan biosynthesis